Reactions with no subsystem in Homo sapiens (part 4 of 5)
Subsystem of organ_specific_metabolic_network_Adipose_Aggregate (cfoguet/cobrafunctions), a genome-scale metabolic model of Homo sapiens. It holds 864 reactions and 1045 genes.

537. 7-Dehydrocholesterol Reductase (Adipocytes_DHCR72r)
   H+ + NADPH + provitamin D3 → cholesterol + NADP+  (endoplasmic reticulum)
   Genes: DHCR7

538. Lanosterol D24-Reductase (Adipocytes_r0783)
   lathosterol + NADP+ ⇌ 5alpha-cholesta-7,24-dien-3beta-ol + H+ + NADPH  (endoplasmic reticulum)
   Genes: DHCR24

539. Lathosterol Oxidase (Adipocytes_LSTO1r)
   5alpha-cholesta-7,24-dien-3beta-ol + H+ + NADPH + O2 → 7-dehydrodesmosterol + 2 H2O + NADP+  (endoplasmic reticulum)
   Genes: SC5D

540. 7-Dehydrocholesterol Reductase (Adipocytes_DHCR71r)
   7-dehydrodesmosterol + H+ + NADPH → desmosterol + NADP+  (endoplasmic reticulum)
   Genes: DHCR7

541. Desmosterol Reductase (Adipocytes_DSREDUCr)
   desmosterol + H+ + NADPH → cholesterol + NADP+  (endoplasmic reticulum)
   Genes: DHCR24

542. 3-Beta-Hydroxysteroid-Delta (8), Delta (7)-Isomerase (Adipocytes_EBP1r)
   zymosterol → 5alpha-cholesta-7,24-dien-3beta-ol  (endoplasmic reticulum)
   Genes: EBP

543. C-4 Methyl Sterol Oxidase (Adipocytes_C4STMO2r)
   3-keto-4-methylzymosterol + NAD+ + O2 → CO2 + H+ + NADH + Zymosterol Intermediate 2  (endoplasmic reticulum)
   Genes: MSMO1 or NSDHL

544. C-3 Sterol Dehydrogenase (4-Methylzymosterol) (Adipocytes_C3STDH1Pr)
   4alpha-carboxy-4beta-methyl-5alpha-cholesta-8,24-dien-3beta-ol + NADP+ → 3-keto-4-methylzymosterol + CO2 + H+ + NADPH  (endoplasmic reticulum)
   Genes: NSDHL

545. C-4 Sterol Methyl Oxidase (4, 4-Dimethylzymosterol) (Adipocytes_C4STMO1r)
   14-demethyllanosterol + 3 H+ + 3 NADPH + 3 O2 → 4alpha-carboxy-4beta-methyl-5alpha-cholesta-8,24-dien-3beta-ol + 4 H2O + 3 NADP+  (endoplasmic reticulum)
   Genes: MSMO1

546. UDP-D-Galactose:D-Xylose Galactosyltransferase, Golgi Apparatus (Adipocytes_GALTg)
   UDP-galactose + Xyl-L-Ser-[protein] → Gal-Xyl-L-Ser-[protein] + H+ + UDP  (Golgi apparatus)
   Genes: B4GALT7

547. UDP-D-Galactose:Galactosylxylose Galactosyltransferase, Golgi Apparatus (Adipocytes_GALT2g)
   Gal-Xyl-L-Ser-[protein] + UDP-galactose → Gal2-Xyl-L-Ser-[protein] + H+ + UDP  (Golgi apparatus)
   Genes: B3GALT6

548. UDP-D-Glucuronate:Galactosylgalactosylxylose Glucuronosyltransferase, Golgi Apparatus (Adipocytes_GLCATg)
   Gal2-Xyl-L-Ser-[protein] + UDP-glucuronate → 3-beta-D-glucuronosyl-3-beta-D-galactosyl-4-beta-D-galactosyl-O-beta-D-xylosylprotein + H+ + UDP  (Golgi apparatus)
   Genes: B3GAT1 or B3GAT2 or B3GAT3

549. Alpha-N-Acetylglucosaminyltransferase I, Golgi Apparatus (Adipocytes_GLCNACT1g)
   3-beta-D-glucuronosyl-3-beta-D-galactosyl-4-beta-D-galactosyl-O-beta-D-xylosylprotein + UDP-N-acetylglucosamine → H+ + heparan sulfate, precursor 1 + UDP  (Golgi apparatus)
   Genes: EXTL3 or EXTL2

550. Heparan Glucuronyltransferase Ii (Adipocytes_GLCAT6g)
   heparan sulfate, precursor 1 + UDP-glucuronate → H+ + heparan sulfate, precursor 2 + UDP  (Golgi apparatus)
   Genes: EXT2 and EXT1

551. Alpha-N-Acetylglucosaminyltransferase Ii (Adipocytes_GLCNACT2g)
   heparan sulfate, precursor 2 + UDP-N-acetylglucosamine → H+ + heparan sulfate, precursor 3 + UDP  (Golgi apparatus)
   Genes: (EXT2 and EXT1) or EXTL3 or EXTL1

552. Heparan Glucuronyltransferase Ii (Adipocytes_GLCAT7g)
   heparan sulfate, precursor 3 + UDP-glucuronate → H+ + heparan sulfate, precursor 4 + UDP  (Golgi apparatus)
   Genes: EXT2 and EXT1

553. Alpha-N-Acetylglucosaminyltransferase Ii (Adipocytes_GLCNACT3g)
   heparan sulfate, precursor 4 + UDP-N-acetylglucosamine → H+ + heparan sulfate, precursor 5 + UDP  (Golgi apparatus)
   Genes: (EXT2 and EXT1) or EXTL3 or EXTL1

554. Heparan Glucuronyltransferase Ii (Adipocytes_GLCAT8g)
   heparan sulfate, precursor 5 + UDP-glucuronate → H+ + heparan sulfate, precursor 6 + UDP  (Golgi apparatus)
   Genes: EXT2 and EXT1

555. Alpha-N-Acetylglucosaminyltransferase Ii (Adipocytes_GLCNACT4g)
   heparan sulfate, precursor 6 + UDP-N-acetylglucosamine → H+ + heparan sulfate, precursor 7 + UDP  (Golgi apparatus)
   Genes: (EXT2 and EXT1) or EXTL3 or EXTL1

556. Heparan Glucuronyltransferase Ii (Adipocytes_GLCAT9g)
   heparan sulfate, precursor 7 + UDP-glucuronate → H+ + heparan sulfate, precursor 8 + UDP  (Golgi apparatus)
   Genes: EXT2 and EXT1

557. Alpha-N-Acetylglucosaminyltransferase Ii (Adipocytes_GLCNACT5g)
   heparan sulfate, precursor 8 + UDP-N-acetylglucosamine → H+ + heparan sulfate, precursor 9 + UDP  (Golgi apparatus)
   Genes: (EXT2 and EXT1) or EXTL3 or EXTL1

558. GlcNac N-Deacetylase / N-Sulfotransferase (Adipocytes_GLCNACDASg)
   4 H2O + heparan sulfate, precursor 9 + 4 PAPS → 4 acetate + 4 H+ + heparan sulfate, precursor 10 + 4 PAP  (Golgi apparatus)
   Genes: NDST1 or NDST4 or NDST3 or NDST2 or ENSG00000272916

559. Heparosan-N-Sulfate-Glucuronate 5-Epimerase (Adipocytes_GLCAE2g)
   heparan sulfate, precursor 10 → heparan sulfate, precursor 11  (Golgi apparatus)
   Genes: GLCE

560. Uronyl 2-Sulfotransferase, Golgi (Adipocytes_S2T4g)
   heparan sulfate, precursor 11 + 2 PAPS → 2 H+ + heparan sulfate, precursor 12 + 2 PAP  (Golgi apparatus)
   Genes: HS2ST1

561. Heparan Sulfate 6-Sulfotransferase, Golgi Apparatus (Adipocytes_S6T25g)
   heparan sulfate, precursor 12 + 3 PAPS → 3 H+ + heparan sulfate, precursor 13 + 3 PAP  (Golgi apparatus)
   Genes: HS6ST1 or HS6ST2 or HS6ST3

562. Heparin-Glucosamine 3-O-Sulfotransferase (Adipocytes_S3T1g)
   heparan sulfate, precursor 13 + PAPS → H+ + heparan sulfate, precursor 14 + PAP  (Golgi apparatus)
   Genes: HS3ST1 or HS3ST4 or HS3ST5

563. Heparin-Glucosamine 3-O-Sulfotransferase (Adipocytes_S3T2g)
   heparan sulfate, precursor 14 + PAPS → H+ + heparan sulfate, precursor 15 + PAP  (Golgi apparatus)
   Genes: HS3ST2 or HS3ST4 or HS3ST5

564. Heparin-Glucosamine 3-O-Sulfotransferase (Adipocytes_S3T3g)
   heparan sulfate, precursor 15 + PAPS → H+ + heparan sulfate proteoglycan + PAP  (Golgi apparatus)
   Genes: HS3ST1 or HS3ST3B1 or HS3ST3A1 or HS3ST6 or HS3ST4 or HS3ST5

565. Heme Oxygenase 1 (Adipocytes_HOXG)
   5 H+ + heme + 3 NADPH + 3 O2 → biliverdin + CO + Fe2+ + 3 H2O + 3 NADP+  (cytosol)
   Genes: HMOX1 or HMOX2

566. NAD (P)H Biliverdin Reductase (Adipocytes_BILIRED)
   biliverdin + H+ + NADPH → bilirubin + NADP+  (cytosol)
   Genes: BLVRB or BLVRA

567. UDP-Glucuronosyltransferase 1-10 Precursor, Cytosol (Adipocytes_UGT1A10c)
   bilirubin + UDP-glucuronate ⇌ bilirubin-monoglucuronoside + UDP  (cytosol)

568. Phospholipase (Adipocytes_LPS4e)
   H2O + PG-CL pool → 1-Acyl Phosphoglycerol + H+ + fatty acid pool  (extracellular space)
   Genes: PLA2G3

569. Fatty acid pool formation and breakdown (Adipocytes_MAR13087)
   fatty acid pool → 0.1666 myristic acid + 0.3336 oleate + 0.1666 palmitate + 0.1666 palmitolate + 0.1666 stearate  (extracellular space)

570. Histidine Decarboxylase (Adipocytes_HISDC)
   H+ + histidine → CO2 + histamine  (cytosol)
   Genes: DDC or HDC

571. S-Adenosyl-L-Methionine:Histamine N-Tele-Methyltransferase (Adipocytes_SAMHISTA)
   histamine + SAM → H+ + N-methylhistamine + SAH  (cytosol)
   Genes: HNMT

572. Argininosuccinate Synthase (Adipocytes_ARGSS)
   aspartate + ATP + citrulline → AMP + argininosuccinate + H+ + PPi  (cytosol)
   Genes: ASS1

573. 5'-Nucleotidase (AMP) (Adipocytes_NTD7)
   AMP + H2O → adenosine + Pi  (cytosol)
   Genes: ACP3 or NT5C2 or NT5C1A or NT5C3A or NT5C or NT5E or NT5C3B or RBAK or NT5C1B or NT5M or NT5C1B-RDH14

574. Adenosine Kinase (Adipocytes_ADNK1)
   adenosine + ATP → ADP + AMP + H+  (cytosol)
   Genes: ADK or DCK

575. Fatty-Acid- Coenzyme A Ligase (Adipocytes_FACOAL205)
   ATP + CoA + EPA → (5Z,8Z,11Z,14Z,17Z)-eicosapentaenoyl-CoA + AMP + PPi  (cytosol)
   Genes: ACSL4 or ACSBG1 or ACSL3 or ACSBG2 or SLC27A2 or ACSL1 or ACSL6 or ACSL5 or MEIKIN

576. Adentylate Kinase (GTP) (Adipocytes_ADK3m)
   ADP + GDP ⇌ AMP + GTP  (mitochondrion)
   Genes: AK3

577. 3 Alpha-Hydroxysteroid Dehydrogenase (Type 3) (Adipocytes_HSD3A2r)
   androsterone + NADP+ → 5alpha-androstane-3,17-dione + H+ + NADPH  (endoplasmic reticulum)
   Genes: AKR1C2 or AKR1C1 or AKR1C3 or AKR1C4

578. Histidase (Adipocytes_HISD)
   histidine → H+ + NH3 + urocanate  (cytosol)
   Genes: HAL

579. Urocanase (Adipocytes_URCN)
   H2O + urocanate → 4-imidazolone-5-propanoate  (cytosol)
   Genes: UROC1

580. Imidazolonepropionase (Adipocytes_IZPN)
   4-imidazolone-5-propanoate + H2O → H+ + N-formimino-L-glutamate  (cytosol)
   Genes: AMDHD1

581. (S)-Lactate:NAD+ Oxidoreductase (Adipocytes_r0173)
   H+ + NADH + pyruvate ⇌ L-lactate + NAD+  (compartment x)
   Genes: LDHB or LDHA or UEVLD or LDHC or LDHAL6A or LDHAL6B

582. Alcohol Dehydrogenase (Ethanol, NADP), Forward Reaction (Adipocytes_ALCD2yf)
   ethanol + NADP+ → acetaldehyde + H+ + NADPH  (cytosol)
   Genes: AKR1A1

583. Complex Ii Reaction for Respiratory Chain (Adipocytes_FADH2ETC)
   FADH2 + ubiquinone ⇌ FAD + ubiquinol  (mitochondrion)
   Genes: ETFB or ETFA or SDHC or ETFDH

584. L-Tryptophan:Oxygen 2, 3-Oxidoreductase (Decyclizing) (Adipocytes_TRPO2)
   O2 + tryptophan → L-formylkynurenine  (cytosol)
   Genes: IDO1 or TDO2 or IDO2

585. N-Formyl-L-Kynurenine Amidohydrolase (Adipocytes_FKYNH)
   H2O + L-formylkynurenine → formate + H+ + kynurenine  (cytosol)
   Genes: AFMID

586. Kynurenine 3-Monooxygenase (Adipocytes_KYN3OX)
   H+ + kynurenine + NADPH + O2 → 3-hydroxy-L-kynurenine + H2O + NADP+  (cytosol)
   Genes: KMO

587. HMR_0765 (Adipocytes_HMR_0765)
   glucosylceramide pool + UDP-galactose → H+ + LacCer pool + UDP  (endoplasmic reticulum)
   Genes: GLT8D1 or B4GALT7 or PIGV or PIGB or POMGNT1 or B4GALT1 or UGGT2 or GALNTL5 or GALNT7 or B4GALT2 or A4GNT or B4GALT6 or PIGZ or GLT8D2 or B4GALT4 or GCNT7 or STT3A or UGGT1 or B4GALNT3 or PIGM or OGT or GBGT1 or B3GNT7 or B4GALT5 or B4GALT3 or B3GALT2 or B3GALNT2 or POGLUT1 or STT3B or B4GALNT2 or MGAT5B or B3GNT2 or B3GALT1 or FUT9 or POFUT3 or QTGAL or B3GNT4 or B3GNT5 or B3GNT8 or B3GNT3 or FUT7 or B4GALNT4 or B3GALT5 or B3GLCT or ENSG00000189366 or FUT4 or POFUT4 or B3GNT6 or GLT6D1 or MGAT4D or B3GNT9 or ALG1L2

588. L-Glutamate 5-Semialdehyde Dehydratase (Spontaneous) (Adipocytes_G5SADs)
   L-glutamate 5-semialdehyde → 1-pyrroline-5-carboxylate + H+ + H2O  (cytosol)
   Genes: ALDH4A1

589. L-ProlineNAD+ 5-Oxidoreductase (Adipocytes_PRO1x)
   1-pyrroline-5-carboxylate + 2 H+ + NADH → NAD+ + proline  (cytosol)
   Genes: PYCR3 or PYCR2 or PYCR1 or LEFTY1

590. Pyrroline-5-Carboxylate Reductase (Adipocytes_P5CR)
   1-pyrroline-5-carboxylate + 2 H+ + NADPH → NADP+ + proline  (cytosol)
   Genes: PYCR3 or PYCR2 or PYCR1 or LEFTY1

591. Adenylate Kinase (Adipocytes_ADK1)
   2 ADP ⇌ AMP + ATP  (cytosol)
   Genes: AK2 or AK6 or AK1 or AK7 or AK3 or AK5 or AK9 or AK4 or AK8 or TAF9

592. Adentylate Kinase (GTP) (Adipocytes_ADK3)
   ADP + GDP ⇌ AMP + GTP  (cytosol)
   Genes: AK5

593. FAD Diphosphatase (Adipocytes_FADDPle)
   FAD + H2O → AMP + FMN + 2 H+  (extracellular space)
   Genes: ENPP1

594. Acid Phosphatase (FMN), Extracellular (Adipocytes_FMNALKPle)
   FMN + H2O → Pi + riboflavin  (extracellular space)
   Genes: ACP1 or ALPI

595. Steroid 11-Beta-Hydroxylase (Adipocytes_P45011B12m)
   11-deoxycortisol + H+ + NADPH + O2 → cortisol + H2O + NADP+  (mitochondrion)
   Genes: CYP11B1 or CYP11B2

596. N-Acetylglucosamine Kinase (Adipocytes_ACGAMK)
   ATP + N-acetylglucosamine → ADP + H+ + N-acetylglucosamine-6-phosphate  (cytosol)
   Genes: NAGK

597. Carboxylic Acid Dissociation (Adipocytes_H2CO3Dm)
   CO2 + H2O → H+ + HCO3-  (mitochondrion)
   Genes: CA5B or CA5A

598. ATP-Citrate Lyase (Adipocytes_ACITL)
   ATP + citrate + CoA → acetyl-CoA + ADP + OAA + Pi  (cytosol)
   Genes: ACLY

599. Alpha, Alpha-Trehalase (Adipocytes_TREH)
   H2O + trehalose → 2 glucose  (cytosol)
   Genes: TREH or PGGHG

600. Beta Oxidation Fatty Acid (Adipocytes_FAOXC1811603m)
   5 CoA + 4 FAD + 5 H2O + 5 NAD+ + oleoyl-CoA → 5 acetyl-CoA + 4 FADH2 + 5 H+ + 5 NADH + octanoyl-CoA  (mitochondrion)
   Genes: ACADM or ACADS

601. Adenosylhomocysteinase (Adipocytes_AHC)
   H2O + SAH → adenosine + homocysteine  (cytosol)
   Genes: AHCY or AHCYL2 or AHCYL1

602. Carboxylic Acid:Coa Ligase (AMP-Forming) (Adipocytes_HMR_0156)
   ATP + butyrate + CoA → AMP + butyryl-CoA + PPi  (cytosol)
   Genes: ACSM3 or ACSM2B or ACSM1 or ACSM5 or ACSM2A or ACSM4

603. Formation of Ethylmalonyl Coa (Adipocytes_ETHMALCOAc)
   butyryl-CoA + CO2 → H+ + Ethylmalonyl Coenzyme A  (cytosol)

604. Formation of Ethylmalonic Acid (Adipocytes_ETHMALACc)
   H2O + Ethylmalonyl Coenzyme A → CoA + H+ + Ethylmalonic Acid  (cytosol)

605. Cytidine Kinase (ATP), Mitochondrial (Adipocytes_CYTDK2m)
   ATP + cytidine → ADP + CMP + H+  (mitochondrion)
   Genes: UCK1 or UCK2 or UCKL1

606. Inorganic Diphosphatase (Adipocytes_PPA)
   H2O + PPi → H+ + 2 Pi  (cytosol)
   Genes: LHPP or PPA2 or PRUNE1 or PPA1

607. Cholate:Coa Ligase (AMP-Forming) Bile Acid Biosynthesis (Adipocytes_r0573)
   ATP + cholate + CoA → AMP + choloyl-CoA + PPi  (endoplasmic reticulum)
   Genes: SLC27A5 or SLC27A2

608. ATP:Deoxycitidine 5-Phosphotransferase (Adipocytes_r0377)
   ATP + deoxycytidine → ADP + dCMP + H+  (cytosol)
   Genes: DCK

609. Inorganic Diphosphatase (Adipocytes_PPAm)
   H2O + PPi → H+ + 2 Pi  (mitochondrion)
   Genes: LHPP or PPA2 or PRUNE1 or PPA1

610. GTP Cyclohydrolase I (Adipocytes_GTPCI)
   GTP + H2O → 6-[(1S,2R)-1,2-dihydroxy-3-triphosphooxypropyl]-7,8-dihydropterin + formate + H+  (cytosol)
   Genes: GCH1

611. 6-Pyruvoyltetrahydropterin Synthase (Adipocytes_PTHPS)
   6-[(1S,2R)-1,2-dihydroxy-3-triphosphooxypropyl]-7,8-dihydropterin → 6-pyruvoyltetrahydropterin + triphosphate  (cytosol)
   Genes: PTS

612. Sepiapterin Reductase (Adipocytes_SPR)
   6-pyruvoyltetrahydropterin + 2 H+ + 2 NADPH → 2 NADP+ + tetrahydrobiopterin  (cytosol)
   Genes: SPR

613. L-Tryptophan, Tetrahydrobiopterin:Oxygen Oxidoreductase (5-Hydroxylating) (Adipocytes_r0403)
   O2 + tetrahydrobiopterin + tryptophan → 5-hydroxy-L-tryptophan + dihydrobiopterin + H2O  (cytosol)
   Genes: TPH1 or TPH2

614. 5-Hydroxy-L-Tryptophan Decarboxy-Lyase (Adipocytes_5HLTDL)
   5-hydroxy-L-tryptophan + H+ → CO2 + serotonin  (cytosol)
   Genes: DDC

615. 5-Hydroxytryptamine:Oxygen Oxidoreductase (Deaminating) (Flavin-Containing) (Adipocytes_5HOXINOXDA)
   H2O + O2 + serotonin → 5-hydroxyindoleacetaldehyde + H+ + H2O2 + NH3  (cytosol)
   Genes: MAOB or MAOA

616. 5-Hydroxyindoleacetaldehyde:NAD+ Oxidoreductase (Adipocytes_r0758)
   5-hydroxyindoleacetaldehyde + H2O + NAD+ → 5-hydroxyindoleacetate + 2 H+ + NADH  (cytosol)
   Genes: ALDH3A2 or ALDH2 or ALDH1B1 or ALDH9A1 or ALDH7A1

617. 6, 7-Dihydropteridine Reductase (Adipocytes_DHPR)
   dihydrobiopterin + H+ + NADH → NAD+ + tetrahydrobiopterin  (cytosol)
   Genes: QDPR

618. L-Phenylalanine, Tetrahydrobiopterin:Oxygen Oxidoreductase (4-Hydroxylating) Phenylalanine, Tyrosine And Tryptophan Biosynthesis (Adipocytes_r0399)
   O2 + phenylalanine + tetrahydrobiopterin → dihydrobiopterin + H2O + tyrosine  (cytosol)
   Genes: PAH

619. Tyrosine 3-Monooxygenase (Adipocytes_TYR3MO2)
   O2 + tetrahydrobiopterin + tyrosine → 4alpha-hydroxytetrahydrobiopterin + L-dopa  (cytosol)
   Genes: TH

620. 4A-Hydroxytetrahydrobiopterin Dehydratase (Adipocytes_RE0830C)
   4alpha-hydroxytetrahydrobiopterin → H2O + quinonoid dihydrobiopterin  (cytosol)
   Genes: PCBD2 or PCBD1

621. 3-Hydroxy-L-Tyrosine Carboxy-Lyase (Adipocytes_3HLYTCL)
   H+ + L-dopa → CO2 + dopamine  (cytosol)
   Genes: DDC

622. L-Tryptophan, Tetrahydrobiopterin:Oxygen Oxidoreductase (5-Hydroxylating) (Adipocytes_TRPHYDRO2)
   O2 + tetrahydrobiopterin + tryptophan → 4alpha-hydroxytetrahydrobiopterin + 5-hydroxy-L-tryptophan  (cytosol)
   Genes: TPH1 or TPH2

623. Inorganic Triphosphatase (Adipocytes_PPA2)
   H2O + triphosphate → H+ + Pi + PPi  (cytosol)

624. Fatty-Acid- Coenzyme A Ligase (Adipocytes_FACOAL226)
   ATP + CoA + DHA → (4Z,7Z,10Z,13Z,16Z,19Z)-docosahexaenoyl-CoA + AMP + PPi  (cytosol)
   Genes: ACSL4 or ACSBG1 or ACSL3 or ACSBG2 or SLC27A2 or ACSL1 or ACSL6 or ACSL5 or MEIKIN

625. Fatty-Acid- Coenzyme A Ligase (Adipocytes_FACOAL224)
   adrenic acid + ATP + CoA → (7Z,10Z,13Z,16Z)-docosatetraenoyl-CoA + AMP + PPi  (cytosol)
   Genes: ACSL4 or ACSBG1 or ACSL3 or ACSBG2 or SLC27A2 or ACSL1 or ACSL6 or ACSL5 or MEIKIN

626. Adenylate Kinase, Mitochondrial (Adipocytes_ADK1m)
   2 ADP ⇌ AMP + ATP  (mitochondrion)
   Genes: AK2 or AK6 or AK1 or AK7 or AK3 or AK5 or AK9 or AK4 or AK8 or TAF9

627. Ec:1.2.7.2 (Adipocytes_r1154)
   2-oxobutyrate + CoA + NAD+ → CO2 + NADH + propanoyl-CoA  (mitochondrion)
   Genes: BCKDHB and DLD and DBT and BCKDHA

628. Na+/K+ Exchanging ATPase (Adipocytes_NaKt)
   ATP [cytosol] + H2O [cytosol] + K+ [extracellular space] + Na+ [cytosol] → ADP [cytosol] + H+ [cytosol] + K+ [cytosol] + Na+ [extracellular space] + Pi [cytosol]
   Genes: (ATP1B4 and FXYD2 and ATP1A1) or (ATP1A2 and ATP1B2 and FXYD2) or (ATP1A2 and ATP1B3 and FXYD2) or (ATP1B4 and ATP1A3 and FXYD2) or (ATP1A3 and FXYD2 and ATP1B1) or (ATP1A3 and ATP1B2 and FXYD2) or (ATP1B3 and ATP1A3 and FXYD2) or (ATP1B4 and ATP1A4 and FXYD2) or (ATP1A4 and FXYD2 and ATP1B1) or (ATP1B2 and ATP1A4 and FXYD2) or (ATP1B3 and ATP1A4 and FXYD2) or (FXYD2 and ATP1B1 and ATP1A1) or (ATP1B2 and FXYD2 and ATP1A1) or (ATP1B3 and FXYD2 and ATP1A1) or (ATP1A2 and ATP1B4 and FXYD2) or (ATP1A2 and FXYD2 and ATP1B1)

629. Glutaminase, Mitochondrial (Adipocytes_GLUNm)
   glutamine + H2O → glutamate + H+ + NH3  (mitochondrion)
   Genes: GLS

630. 3 (Or 17)Alpha-Hydroxysteroid Dehydrogenase (Adipocytes_HMR_2018)
   5alpha-androstane-3,17-dione + H+ + NADPH → androsterone + NADP+  (cytosol)
   Genes: AKR1C2 or AKR1C1 or AKR1C3 or AKR1C4

631. Galactosylglycerol Galactohydrolase (Adipocytes_r0627)
   galactosylglycerol + H2O → galactose + glycerol  (extracellular space)
   Genes: GLA or GLB1 or RPL36A

632. Gamma-Glutamyltransferase (Adipocytes_GGTe_1)
   5-S-glutathionyl-L-dopa + H2O ⇌ glutamate + 5-S-Cysteinylglycine Dopa  (extracellular space)
   Genes: GGT5

633. Cysteinylglycine Dipeptidase (Adipocytes_CYSGLYPTASEe_1)
   H2O + 5-S-Cysteinylglycine Dopa → 5-S-cysteinyldopa + glycine  (extracellular space)

634. Glycine Synthase (Ec 2.1.2.10) (Adipocytes_r0295)
   glycine + NAD+ + THF → 5,10-methylene-THF + CO2 + H+ + NADH + NH3  (mitochondrion)
   Genes: DLD and GCSH and AMT and GLDC

635. Methylenetetrahydrofolate Dehydrogenase (NAD), Mitochondrial (Adipocytes_MTHFD2m)
   5,10-methenyl-THF + NADH ⇌ 5,10-methylene-THF + NAD+  (mitochondrion)
   Genes: MTHFD2 or MTHFD2L

636. Methylenetetrahydrofolate Dehydrogenase (NADP), Mitochondrial (Adipocytes_MTHFDm)
   5,10-methenyl-THF + NADPH ⇌ 5,10-methylene-THF + NADP+  (mitochondrion)
   Genes: MTHFD2 or MTHFD1 or MTHFD1L

637. C226 Transport into the Mitochondria (Adipocytes_C226CPT2)
   CoA + docosahexaenoylcarnitine → (4Z,7Z,10Z,13Z,16Z,19Z)-docosahexaenoyl-CoA + L-carnitine  (mitochondrion)
   Genes: CRAT or CPT2

638. Fatty Acid Beta Oxidation (C22:6->C22:7), Mitochondrial (Adipocytes_FAOXC226C227m)
   (4Z,7Z,10Z,13Z,16Z,19Z)-docosahexaenoyl-CoA + FAD → FADH2 + 2,4,7,10,13,16,19-Docosaheptenoyl Coenzyme A  (mitochondrion)
   Genes: ACADVL

639. Fatty Acid Beta Oxidation (C22:7->C22:6), Mitochondrial (Adipocytes_FAOXC227C226m)
   H+ + NADPH + 2,4,7,10,13,16,19-Docosaheptenoyl Coenzyme A → NADP+ + 3,7,10,13,16,19-Docosahexenoyl Coenzyme A  (mitochondrion)
   Genes: DECR1

640. Isomerization (C22:6), Mitochondrial (Adipocytes_FAOXC226m)
   3,7,10,13,16,19-Docosahexenoyl Coenzyme A → 2,7,10,13,16,19-Docosahexenoyl Coenzyme A  (mitochondrion)
   Genes: ECI1

641. Fatty Acid Beta Oxidation (C22:6->C20:5), Mitochondrial (Adipocytes_FAOXC226C205m)
   CoA + H2O + NAD+ + 2,7,10,13,16,19-Docosahexenoyl Coenzyme A → acetyl-CoA + H+ + NADH + 5,8,11,14,17-Eicosapentenoyl Coenzyme A  (mitochondrion)
   Genes: ACADVL and HADHA and HADHB

642. Fatty Acid Beta Oxidation (C20:5->C18:5), Mitochondrial (Adipocytes_FAOXC205C185m)
   CoA + FAD + H2O + NAD+ + 5,8,11,14,17-Eicosapentenoyl Coenzyme A → acetyl-CoA + FADH2 + H+ + NADH + 3,6,9,12,15-Octadecapentenoyl Coenzyme A  (mitochondrion)
   Genes: ACADVL and HADHA and HADHB

643. Isomerization (C18:5), Mitochondrial (Adipocytes_FAOXC185m)
   3,6,9,12,15-Octadecapentenoyl Coenzyme A → 2,6,9,12,15-Octadecapentenoyl Coenzyme A  (mitochondrion)
   Genes: ECI1

644. Fatty Acid Beta Oxidation (C18:5->C16:4), Mitochondrial (Adipocytes_FAOXC185C164m)
   CoA + H2O + NAD+ + 2,6,9,12,15-Octadecapentenoyl Coenzyme A → acetyl-CoA + H+ + NADH + 4,7,10,13-Hexadecatetraenoyl Coenzyme A  (mitochondrion)
   Genes: ACADVL and HADHA and HADHB

645. Fatty Acid Beta Oxidation (C16:4->C16:5), Mitochondrial (Adipocytes_FAOXC164C165m)
   FAD + 4,7,10,13-Hexadecatetraenoyl Coenzyme A → FADH2 + 2,4,7,10,13-Hexadecapentaenoyl Coenzyme A  (mitochondrion)
   Genes: ACADVL

646. Fatty Acid Beta Oxidation (C16:5->C16:4), Mitochondrial (Adipocytes_FAOXC165C164m)
   H+ + NADPH + 2,4,7,10,13-Hexadecapentaenoyl Coenzyme A → NADP+ + 3,7,10,13-Hexadecatetraenoyl Coenzyme A  (mitochondrion)
   Genes: DECR1

647. Isomerization (C16:4), Mitochondrial (Adipocytes_FAOXC164m)
   3,7,10,13-Hexadecatetraenoyl Coenzyme A → 2,7,10,13-Hexadecatetraenoyl Coenzyme A  (mitochondrion)
   Genes: ECI1

648. Fatty Acid Beta Oxidation (C16:4->C14:3), Mitochondrial (Adipocytes_FAOXC164C143m)
   CoA + H2O + NAD+ + 2,7,10,13-Hexadecatetraenoyl Coenzyme A → acetyl-CoA + H+ + NADH + 5,8,11-Tetradecatrienoyl Coenzyme A  (mitochondrion)
   Genes: HADHA and HADHB

649. Beta Oxidation of Long Chain Fatty Acid (Adipocytes_FAOXC226)
   (4Z,7Z,10Z,13Z,16Z,19Z)-docosahexaenoyl-CoA + 10 CoA + 4 FAD + 10 H2O + 10 NAD+ → 11 acetyl-CoA + 4 FADH2 + 10 H+ + 10 NADH  (mitochondrion)
   Genes: ACAA1 or HSD17B10 or ACADVL or HADHA or ACADL or ACADM or ECHS1 or HADHB or HADH or ACAA2 or ACAD9

650. Beta Oxidation of Long Chain Fatty Acid (Adipocytes_FAOXC226205m)
   (4Z,7Z,10Z,13Z,16Z,19Z)-docosahexaenoyl-CoA + CoA + H2O + NAD+ → (5Z,8Z,11Z,14Z,17Z)-eicosapentaenoyl-CoA + acetyl-CoA + H+ + NADH  (mitochondrion)
   Genes: ACADM or ACADS

651. Beta Oxidation of Fatty Acid (Adipocytes_FAOXC2051843m)
   (5Z,8Z,11Z,14Z,17Z)-eicosapentaenoyl-CoA + CoA + H2O + NAD+ → (6Z,9Z,12Z,15Z)-octadecatetraenoyl-CoA + acetyl-CoA + H+ + NADH  (mitochondrion)
   Genes: ACADM or ACADS

652. Beta Oxidation of Fatty Acid (Adipocytes_FAOXC18480m)
   (6Z,9Z,12Z,15Z)-octadecatetraenoyl-CoA + 5 CoA + FAD + 5 H2O + 5 NAD+ → 5 acetyl-CoA + FADH2 + 5 H+ + 5 NADH + octanoyl-CoA  (mitochondrion)
   Genes: ACADM or ACADS

653. Fatty Acid Beta Oxidation (C18:4->C16:4), Mitochondrial (Adipocytes_FAOXC184C164m)
   (6Z,9Z,12Z,15Z)-octadecatetraenoyl-CoA + CoA + FAD + H2O + NAD+ → acetyl-CoA + FADH2 + H+ + NADH + 4,7,10,13-Hexadecatetraenoyl Coenzyme A  (mitochondrion)
   Genes: ACADVL and HADHA and HADHB

654. Steroid 11-Beta-Hydroxylase (Adipocytes_P45011B21m)
   11-deoxycorticosterone + H+ + NADPH + 2 O2 → aldosterone + 2 H2O + NADP+  (mitochondrion)
   Genes: CYP11B2

655. Cytochrome P450 27 (Adipocytes_P45027A1m)
   cholesterol + H+ + NADPH + O2 → 26-hydroxycholesterol + H2O + NADP+  (mitochondrion)
   Genes: CH25H

656. Citrate Lyase (Adipocytes_CITL)
   citrate → acetate + OAA  (cytosol)
   Genes: CLYBL

657. Fe3+ Reduction (Ascorbate) (Adipocytes_FE3R2e)
   ascorbate + 2 Fe3+ → dehydroascorbic acid + 2 Fe2+ + 2 H+  (extracellular space)
   Genes: CYBRD1

658. Beta-Galactosidase, Lysosomal (Adipocytes_GALASE19ly)
   F1alpha + H2O → core 6 + galactose  (compartment l)
   Genes: CTSA and GALNS and GLB1 and NEU1

659. N-Acetylglucosaminidase, Lysosomal (Adipocytes_NAGLCAly)
   core 6 + H2O → N-acetylglucosamine + Tn-antigen  (compartment l)

660. N-Acetylgalactosaminidase, Alpha- (Adipocytes_NAGA2ly)
   H+ + Tn-antigen + UDP → UDP-N-acetyl-D-galactosamine + Protein-Linked Serine Or Threonine Residue (O-Glycosylation Site)  (compartment l)
   Genes: NAGA

661. Carnitine Transferase (Adipocytes_LNLCCPT2)
   CoA + linoleic-carnitine → L-carnitine + linoleoyl-CoA  (mitochondrion)
   Genes: CRAT or CPT2

662. Beta Oxidation of Fatty Acid (Adipocytes_FAOXC182806m)
   5 CoA + 3 FAD + 5 H2O + linoleoyl-CoA + 5 NAD+ → 5 acetyl-CoA + 3 FADH2 + 5 H+ + 5 NADH + octanoyl-CoA  (mitochondrion)
   Genes: ACADM or ACADS

663. Fatty Acid Beta Oxidation (C18:2->C16:2), Mitochondrial (Adipocytes_FAOXC182C162m)
   CoA + FAD + H2O + linoleoyl-CoA + NAD+ → acetyl-CoA + FADH2 + H+ + NADH + 7,10-Hexadecadienoyl Coenzyme A  (mitochondrion)
   Genes: ACADVL and HADHA and HADHB

664. Fatty Acid Beta Oxidation (C16:2->C14:2), Mitochondrial (Adipocytes_FAOXC162C142m)
   CoA + FAD + H2O + NAD+ + 7,10-Hexadecadienoyl Coenzyme A → acetyl-CoA + FADH2 + H+ + NADH + 5,8-Tetradecadienoyl Coenzyme A  (mitochondrion)
   Genes: ACADVL and HADHA and HADHB

665. Fatty Acid Beta Oxidation (C14:2->C12:2), Mitochondrial (Adipocytes_FAOXC142C122m)
   CoA + FAD + H2O + NAD+ + 5,8-Tetradecadienoyl Coenzyme A → acetyl-CoA + FADH2 + H+ + NADH + 3,6-Dodecadienoyl Coenzyme A  (mitochondrion)
   Genes: ACADVL and HADHA and HADHB

666. Isomerization (C12:2), Mitochondrial (Adipocytes_FAOXC122m)
   3,6-Dodecadienoyl Coenzyme A → 2,6-Dodecadienoyl Coenzyme A  (mitochondrion)
   Genes: ECI1

667. Fatty Acid Beta Oxidation (C12:2->C10:1), Mitochondrial (Adipocytes_FAOXC122C101m)
   CoA + H2O + NAD+ + 2,6-Dodecadienoyl Coenzyme A → 4-cis-decenoyl-CoA + acetyl-CoA + H+ + NADH  (mitochondrion)
   Genes: ECHS1 and HADH and ACAA2

668. Fatty Acid Beta Oxidation (C10:1->C10:2), Mitochondrial (Adipocytes_FAOXC101C102m)
   4-cis-decenoyl-CoA + FAD → 2-trans-4-cis-decadienoyl-CoA + FADH2  (mitochondrion)
   Genes: ACADVL or ACADL or ACADM or ACAD9

669. Reduction (C10:2->C10:1), Mitochondrial (Adipocytes_FAOXC102C101m)
   2-trans-4-cis-decadienoyl-CoA + H+ + NADPH → NADP+ + trans-3-decenoyl-CoA  (mitochondrion)
   Genes: DECR1

670. Carbon-Dioxide:Ammonia Ligase (ADP-Forming, Carbamate-Phosphorylating) (Adipocytes_r0034)
   2 ATP + CO2 + H2O + NH4+ → 2 ADP + carbamoyl-phosphate + 3 H+ + Pi  (mitochondrion)
   Genes: CPS1

671. Oxysterol 7Alpha-Hydroxylase (Adipocytes_P4507B12r)
   26-hydroxycholesterol + H+ + NADPH + O2 → cholest-5-ene-3beta,7alpha,27-triol + H2O + NADP+  (endoplasmic reticulum)
   Genes: CYP7B1

672. Steroid 11-Beta-Hydroxylase (Adipocytes_P45011B11m)
   11-deoxycorticosterone + H+ + NADPH + O2 → corticosterone + H2O + NADP+  (mitochondrion)
   Genes: CYP11B1 or CYP11B2

673. (S)-Methylmalonate Semialdehyde:NAD+ Oxidoreductase Valine, Leucine And Isoleucine Degradation (Adipocytes_r0642)
   2-methyl-3-oxopropanoate + H2O + NAD+ → 2 H+ + methylmalonate + NADH  (cytosol)
   Genes: ALDH3A2 or ALDH2 or ALDH1B1 or ALDH9A1 or ALDH7A1

674. Acetylcholinesterase (Adipocytes_ACHEe)
   acetylcholine + H2O → acetate + choline + H+  (extracellular space)
   Genes: ACHE or BCHE

675. Nucleoside-Diphosphate Kinase (ATP:GDP), Nuclear (Adipocytes_NDPK1n)
   ADP + GTP ⇌ ATP + GDP  (nucleus)
   Genes: NME1-NME2 or NME1 or NME2

676. Nucleoside-Diphosphate Kinase (ATP:GDP), Mitochondrial (Adipocytes_NDPK1m)
   ADP + GTP ⇌ ATP + GDP  (mitochondrion)
   Genes: NME1-NME2 or NME3 or NME4 or NME5 or NME7 or NME6 or NME1 or NME2

677. Nucleoside-Triphosphate Diphosphatase (Adipocytes_HMR_3966)
   ATP + H2O → AMP + H+ + PPi  (mitochondrion)
   Genes: ITPA

678. Cytochrome P450 11A1, Mitochondrial [Precursor] (Adipocytes_P45011A1m)
   cholesterol + H+ + NADPH + 2 O2 → 2 H2O + isocaproic-aldehyde + NADP+ + pregnenolone  (mitochondrion)
   Genes: CYP11A1

679. Carnitine O-Stearoyl Transferase (Adipocytes_C180CPT2)
   CoA + stearoylcarnitine → L-carnitine + stearoyl-CoA  (mitochondrion)
   Genes: CRAT or CPT2

680. Beta Oxidation of Long Chain Fatty Acid (Adipocytes_FAOXC180)
   CoA + FAD + H2O + NAD+ + stearoyl-CoA → acetyl-CoA + FADH2 + H+ + NADH + palmitoyl-CoA  (mitochondrion)
   Genes: ACADM or ACADS

681. Adenylate Cyclase (Adipocytes_ADNCYC)
   ATP → cAMP + PPi  (cytosol)
   Genes: (GUCY1B1 and GUCY1A1) or GUCY2C or ADCY2 or GUCY2F or ADCY7 or ADCY4 or GUCY2D or ADCY3 or ADCY10 or GUCY1A2 or ADCY8 or NPR2 or ADCY9 or ADCY1 or NPR1 or ADCY5 or ADCY6

682. 3', 5'-Cyclic-Nucleotide Phosphodiesterase (Adipocytes_PDE1)
   cAMP + H2O → AMP + H+  (cytosol)
   Genes: PDE4A or PDE8A or PDE6C or PDE4C or ENSG00000112541 or PDE8B or PDE4D or PDE1A or PDE1B or PDE11A or PDE6A or PDE6B or IL18BP or PDE5A or PDE6H or PDE3B or PDE1C or PDE6D or PDE9A or PDE7B or PDE3A or PDE4B or PDE6G or PDE2A or PDE7A

683. RE2078M (Adipocytes_RE2078M)
   prostaglandin E2 ⇌ H2O + prostaglandin A2  (mitochondrion)

684. Superoxide Dismutase (Adipocytes_SPODM)
   2 H+ + 2 O2- → H2O2 + O2  (cytosol)
   Genes: SOD3 or SOD2 or SOD1

685. CDP Diphosphohydrolase (Adipocytes_r0139)
   CDP + H2O → CMP + H+ + Pi  (extracellular space)
   Genes: ENTPD1 or ENTPD3 or ENTPD8

686. Palmitoyl Coenzyme A Hydrolase (Adipocytes_RE0579C)
   H2O + tetracosanoyl-CoA → CoA + H+ + lignocerate  (cytosol)
   Genes: ACOT7 or ACOT2 or BAAT or ACOT4 or ACOT1 or ACOT6

687. Glycerol-3-Phosphate Dehydrogenase (NAD) (Adipocytes_G3PD1)
   DHAP + H+ + NADH → NAD+ + sn-glycerol-3-phosphate  (cytosol)
   Genes: GPD1L or GPD1

688. 13-Cis-Retinoic Acid Isomerase (Adipocytes_RAI3)
   retinoate → 13-cis-retinoate  (cytosol)
   Genes: GSTM1

689. Glucuronosyltransferase (Adipocytes_RE2147C)
   13-cis-retinoate + UDP-glucuronate → 13-cis-retinoyl-glucuronide + UDP  (cytosol)
   Genes: UGT2B10 or UGT2A3 or UGT2B28 or UGT3A1 or UGT2B4 or UGT1A6 or UGT3A2 or UGT2B7 or UGT2A1 or UGT2B15 or UGT2B17 or UGT2B11 or UGT1A5 or UGT1A9 or UGT1A1 or ENSG00000242366 or UGT1A10 or UGT1A3 or UGT1A7 or UGT1A4

690. Nucleoside-Diphosphatase (UDP), Endoplasmic Reticulum (Adipocytes_NDP7er)
   H2O + UDP → H+ + Pi + UMP  (endoplasmic reticulum)
   Genes: ENTPD2 or ENTPD1 or ENTPD3 or CANT1 or ENTPD5 or ENTPD8 or ENTPD4 or ENTPD6

691. Alanyl Aminopeptidase (Cys-Gly) (E) (Adipocytes_AMPTASECGe)
   cys-gly + H2O → cysteine + glycine  (extracellular space)
   Genes: LAP3 or NPEPPS or ANPEP

692. HMR_1321 (Adipocytes_HMR_1321)
   H2O + prostaglandin A2 ⇌ prostaglandin E2  (cytosol)
   Genes: RPP14 or SCARF2

693. Galactosylceramide Sulfotransferase (Adipocytes_GAL3ST11)
   D-galactosyl-N-acylsphingosine + PAPS → H+ + PAP + sulfatide galactocerebroside  (Golgi apparatus)
   Genes: GAL3ST1

694. Ornithine Decarboxylase (Adipocytes_ORNDC)
   H+ + ornithine → CO2 + putrescine  (cytosol)
   Genes: ODC1

695. Spermidine Synthase (Adipocytes_SPMS)
   putrescine + S-adenosylmethioninamine → 5-methylthioadenosine + H+ + spermidine  (cytosol)
   Genes: SRM

696. Spermine Synthase (Adipocytes_SPRMS)
   S-adenosylmethioninamine + spermidine → 5-methylthioadenosine + H+ + spermine  (cytosol)
   Genes: SMS or SRM

697. Retinol Dehydrogenase (11-Cis, NADH) (Adipocytes_RDH3)
   11-cis-retinal + H+ + NADH ⇌ 11-cis-retinol + NAD+  (cytosol)
   Genes: HSD17B6 or RDH5 or RDH16 or RLBP1 or DHRS4 or SDR16C5 or DHRS4L2 or RBP3